Carnobacterium_maltaromaticum_A39_bc83__testmultiplegenomes.RAST.fbamodel (TheMEMOLab/SalmonMicrobialGenomeAtlas_SMGA): Glycerophospholipid metabolism
Organism: Carnobacterium maltaromaticum
7 reactions and 18 genes.
The model file names no subsystems; reactions are grouped by the subsystem or pathway that their identifiers have in BiGG, VMH, KEGG or MetaCyc, so a group may be only a fragment of its pathway.

1. sn-Glycero-3-phosphocholine glycerophosphohydrolase, EC 3.1.4.2, 3.1.4.46
   H2O + Glycerophosphocholine => H+ + Glycerol-3-phosphate + Choline  (cytosol_0)
   Genes: Carnobacterium_maltaromaticum_A39_bc83__testmultiplegenomes.RAST.CDS.1928 or Carnobacterium_maltaromaticum_A39_bc83__testmultiplegenomes.RAST.CDS.2325 or Carnobacterium_maltaromaticum_A39_bc83__testmultiplegenomes.RAST.CDS.772 or Carnobacterium_maltaromaticum_A39_bc83__testmultiplegenomes.RAST.CDS.771 or Carnobacterium_maltaromaticum_A39_bc83__testmultiplegenomes.RAST.CDS.3517 or Carnobacterium_maltaromaticum_A39_bc83__testmultiplegenomes.RAST.CDS.2326 or Carnobacterium_maltaromaticum_A39_bc83__testmultiplegenomes.RAST.CDS.3516

2. sn-Glycerol-3-phosphate:NADP+ 2-oxidoreductase, EC 1.1.1.94
   NADP + Glycerol-3-phosphate <=> NADPH + H+ + Glycerone-phosphate  (cytosol_0)
   Genes: Carnobacterium_maltaromaticum_A39_bc83__testmultiplegenomes.RAST.CDS.3000 or Carnobacterium_maltaromaticum_A39_bc83__testmultiplegenomes.RAST.CDS.2999

3. sn-Glycerol-3-phosphate:NAD+ 2-oxidoreductase, EC 1.1.1.8, 1.1.1.94
   NAD + Glycerol-3-phosphate <=> NADH + H+ + Glycerone-phosphate  (cytosol_0)
   Genes: Carnobacterium_maltaromaticum_A39_bc83__testmultiplegenomes.RAST.CDS.3000 or Carnobacterium_maltaromaticum_A39_bc83__testmultiplegenomes.RAST.CDS.2999

4. sn-Glycerol-3-phosphate:(acceptor) 2-oxidoreductase, EC 1.1.5.3, 1.1.99.5
   FAD + H+ + Glycerol-3-phosphate <=> Glycerone-phosphate + FADH2  (cytosol_0)
   Genes: Carnobacterium_maltaromaticum_A39_bc83__testmultiplegenomes.RAST.CDS.1218

5. sn-Glycerol-3-phosphate:oxygen 2-oxidoreductase, EC 1.1.3.21
   O2 + Glycerol-3-phosphate => H2O2 + Glycerone-phosphate  (cytosol_0)
   Genes: Carnobacterium_maltaromaticum_A39_bc83__testmultiplegenomes.RAST.CDS.74 or Carnobacterium_maltaromaticum_A39_bc83__testmultiplegenomes.RAST.CDS.75

6. sn-Glycero-3-phosphoethanolamine glycerophosphohydrolase, EC 3.1.4.2, 3.1.4.46
   H2O + Glycerophosphoethanolamine => H+ + Glycerol-3-phosphate + Aminoethanol  (cytosol_0)
   Genes: Carnobacterium_maltaromaticum_A39_bc83__testmultiplegenomes.RAST.CDS.1928 or Carnobacterium_maltaromaticum_A39_bc83__testmultiplegenomes.RAST.CDS.2325 or Carnobacterium_maltaromaticum_A39_bc83__testmultiplegenomes.RAST.CDS.771 or Carnobacterium_maltaromaticum_A39_bc83__testmultiplegenomes.RAST.CDS.772 or Carnobacterium_maltaromaticum_A39_bc83__testmultiplegenomes.RAST.CDS.3516 or Carnobacterium_maltaromaticum_A39_bc83__testmultiplegenomes.RAST.CDS.2326 or Carnobacterium_maltaromaticum_A39_bc83__testmultiplegenomes.RAST.CDS.3517

7. ethanolamine ammonia lyase acetaldehyde forming, EC 4.3.1.7
   Aminoethanol => NH3 + Acetaldehyde  (cytosol_0)
   Genes: (Carnobacterium_maltaromaticum_A39_bc83__testmultiplegenomes.RAST.CDS.517 or Carnobacterium_maltaromaticum_A39_bc83__testmultiplegenomes.RAST.CDS.516) or (Carnobacterium_maltaromaticum_A39_bc83__testmultiplegenomes.RAST.CDS.513 or Carnobacterium_maltaromaticum_A39_bc83__testmultiplegenomes.RAST.CDS.514 or Carnobacterium_maltaromaticum_A39_bc83__testmultiplegenomes.RAST.CDS.515) or Carnobacterium_maltaromaticum_A39_bc83__testmultiplegenomes.RAST.CDS.512

Genes: Carnobacterium_maltaromaticum_A39_bc83__testmultiplegenomes.RAST.CDS.3000, Carnobacterium_maltaromaticum_A39_bc83__testmultiplegenomes.RAST.CDS.2999, Carnobacterium_maltaromaticum_A39_bc83__testmultiplegenomes.RAST.CDS.1218, Carnobacterium_maltaromaticum_A39_bc83__testmultiplegenomes.RAST.CDS.517, Carnobacterium_maltaromaticum_A39_bc83__testmultiplegenomes.RAST.CDS.516, Carnobacterium_maltaromaticum_A39_bc83__testmultiplegenomes.RAST.CDS.513, Carnobacterium_maltaromaticum_A39_bc83__testmultiplegenomes.RAST.CDS.514, Carnobacterium_maltaromaticum_A39_bc83__testmultiplegenomes.RAST.CDS.515, Carnobacterium_maltaromaticum_A39_bc83__testmultiplegenomes.RAST.CDS.512, Carnobacterium_maltaromaticum_A39_bc83__testmultiplegenomes.RAST.CDS.74, Carnobacterium_maltaromaticum_A39_bc83__testmultiplegenomes.RAST.CDS.75, Carnobacterium_maltaromaticum_A39_bc83__testmultiplegenomes.RAST.CDS.1928, Carnobacterium_maltaromaticum_A39_bc83__testmultiplegenomes.RAST.CDS.2325, Carnobacterium_maltaromaticum_A39_bc83__testmultiplegenomes.RAST.CDS.772, Carnobacterium_maltaromaticum_A39_bc83__testmultiplegenomes.RAST.CDS.771, Carnobacterium_maltaromaticum_A39_bc83__testmultiplegenomes.RAST.CDS.3517, Carnobacterium_maltaromaticum_A39_bc83__testmultiplegenomes.RAST.CDS.2326, Carnobacterium_maltaromaticum_A39_bc83__testmultiplegenomes.RAST.CDS.3516